Pathway: Streptomycin biosynthesis - Shewanella sp. MTB7
KEGG pathway shem00521
Organism: Shewanella sp. MTB7 (Prokaryotes > Bacteria > other Gammaproteobacteria > Shewanella)
Genes are placed on KEGG's reference pathway by orthology. The organism may not use every step.
Only part of this genome's gene assignments is listed here.
Class: Metabolism > Biosynthesis of other secondary metabolites

dTDP-L-Rha biosynthesis, Glc-1P => dTDP-L-Rha (module M00793, complete in this genome):
1) D-Glucose 1-phosphate => dTDP-glucose. dTTP + D-Glucose 1-phosphate <=> Diphosphate + dTDP-glucose (R02328, EC 2.7.7.24). Catalysed by glucose-1-phosphate thymidylyltransferase: rfbA (HWQ47_09500), rfbA (HWQ47_09615).
2) dTDP-glucose => dTDP-4-oxo-6-deoxy-D-glucose. dTDP-glucose <=> dTDP-4-oxo-6-deoxy-D-glucose + H2O (R06513, EC 4.2.1.46). Catalysed by dTDP-glucose 4,6-dehydratase: rfbB (HWQ47_09495), rfbB (HWQ47_09605).
3) dTDP-4-oxo-6-deoxy-D-glucose <=> dTDP-4-dehydro-beta-L-rhamnose (R06514, EC 5.1.3.13). Catalysed by dTDP-4-dehydrorhamnose 3,5-epimerase: rfbC (HWQ47_09610).
4) dTDP-4-dehydro-beta-L-rhamnose => dTDP-L-rhamnose. dTDP-L-rhamnose + NADP+ <=> dTDP-4-dehydro-beta-L-rhamnose + NADPH + H+ (R02777, EC 1.1.1.133). Catalysed by dTDP-4-dehydrorhamnose reductase: rfbD (HWQ47_09600).

Further reactions:
D-Glucose 1-phosphate <=> D-Glucose 6-phosphate (R08639, EC 5.4.2.2). Catalysed by phosphoglucomutase: pgm (HWQ47_12855).
1D-myo-Inositol 3-phosphate => myo-Inositol. 1D-myo-Inositol 3-phosphate + H2O <=> myo-Inositol + Orthophosphate (R01187, EC 3.1.3.25). Catalysed by myo-inositol-1(or 4)-monophosphatase: suhB (HWQ47_16875).

Modules complete in this genome:
dTDP-L-Rha biosynthesis, Glc-1P => dTDP-L-Rha (M00793)
